One subsystem of modelManoli (SBGlab/Plastic_degradation_FLYCOP_II), a genome-scale metabolic model of Pseudomonas putida KT2440: 11 reactions and 12 genes.
The model file names no subsystems; reactions are grouped by the subsystem or pathway that their identifiers have in BiGG, VMH, KEGG or MetaCyc, so a group may be only a fragment of its pathway.

1. TNT nitroreductase 4 Hydroxylamino 2 6 dinitrotoluene
   H + 2 Nicotinamide adenine dinucleotide phosphate reduced + 2 4 6 Trinitrotoluene -> H2O + 2 NADP+ + 4 Hydroxylamino 2 6 dinitrotoluene  (cytosol)
   Genes: PP_1254 or PP_0920 or PP_2486 or PP_1478 or PP_3173 or PP_2489 or PP_2490

2. 2 4 6 dinitrotoluene meisenheimer dihydrideTNT derived hydroxylamines condensation
   4 Hydroxylamino 2 6 dinitrotoluene + 2 4 6 trinitrotoluene Meisenheimer dihydride complex -> H2O + N N bis 3 5 dinitrotolyl amine + Nitrite  (cytosol)
   Genes: PP_s0001

3. N N bis 3 5 dinitrotolyl amine extrusion pump
   H [periplasm] + N N bis 3 5 dinitrotolyl amine [cytosol] -> H [cytosol] + N N bis 3 5 dinitrotolyl amine [extracellular space]
   Genes: PP_3425 and PP_3426 and PP_3427

4. TNT nitroreductase 4 Hydroxylamino 2 6 dinitrotoluene
   H + 2 Nicotinamide adenine dinucleotide reduced + 2 4 6 Trinitrotoluene -> H2O + 2 NAD+ + 4 Hydroxylamino 2 6 dinitrotoluene  (cytosol)
   Genes: PP_2486 or PP_2432

5. TNT nitroreductase 2 Hydroxylamino 4 6 dinitrotoluene
   H + 2 Nicotinamide adenine dinucleotide phosphate reduced + 2 4 6 Trinitrotoluene -> H2O + 2 NADP+ + 2 Hydroxylamino 4 6 dinitrotoluene  (cytosol)
   Genes: PP_1254 or PP_0920 or PP_2486 or PP_1478 or PP_3173 or PP_2489

6. 2 4 6 dinitrotoluene meisenheimer dihydrideTNT derived hydroxylamines condensation
   2 4 6 trinitrotoluene Meisenheimer dihydride complex + 2 Hydroxylamino 4 6 dinitrotoluene -> H2O + N 2 methyl 3 5 dinitrophenyl 4 methyl 3 5 dinitroaniline + Nitrite  (cytosol)
   Genes: PP_s0001

7. N 2 methyl 3 5 dinitrophenyl 4 methyl 3 5 dinitroaniline extrusion pump
   H [periplasm] + N 2 methyl 3 5 dinitrophenyl 4 methyl 3 5 dinitroaniline [cytosol] -> H [cytosol] + N 2 methyl 3 5 dinitrophenyl 4 methyl 3 5 dinitroaniline [extracellular space]
   Genes: PP_3425 and PP_3426 and PP_3427

8. TNT nitroreductase 2 Hydroxylamino 4 6 dinitrotoluene
   H + 2 Nicotinamide adenine dinucleotide reduced + 2 4 6 Trinitrotoluene -> H2O + 2 NAD+ + 2 Hydroxylamino 4 6 dinitrotoluene  (cytosol)
   Genes: PP_2486

9. TNT nitroreductase Meisenheimer monohydride complex forming
   H + Nicotinamide adenine dinucleotide phosphate reduced + 2 2 4 6 Trinitrotoluene -> NADP+ + 2 2 4 6 Trinitrotoluene Meisenheimer monohydride complex  (cytosol)
   Genes: PP_0920

10. TNT nitroreductase Meisenheimer dihydride complex forming
   H + Nicotinamide adenine dinucleotide phosphate reduced + 2 2 4 6 Trinitrotoluene Meisenheimer monohydride complex -> NADP+ + 2 2 4 6 trinitrotoluene Meisenheimer dihydride complex  (cytosol)
   Genes: PP_0920

11. 2 4 6 trinitrotoluene extrusion pump
   H [periplasm] + 2 4 6 Trinitrotoluene [cytosol] -> H [cytosol] + 2 4 6 Trinitrotoluene [extracellular space]
   Genes: PP_3425 and PP_3426 and PP_3427

Subsystem: Xenobiotic tolerance